AGORA2 Bacillus cereus NC7401: Galactose metabolism
Organism: Bacillus cereus NC7401
8 reactions and 27 genes.

reaction | equation | compartment | EC | gene rule | PMID
DDPGALA: 2-dehydro-3-deoxy-6-phosphogalactonate aldolase | 2-Dehydro-3-deoxy-D-galactonate 6-phosphate <=> Glyceraldehyde 3-phosphate + Pyruvate | cytosol | 4.1.2.21 | WP_000358059.1 or BCN_RS00410 | -
TGBPA: Tagatose-bisphosphate aldolase | D-Tagatose 1,6-biphosphate <=> Dihydroxyacetone phosphate + Glyceraldehyde 3-phosphate | cytosol | 4.1.2.40 | BCN_RS09955 | -
GALT: Galactose-1-Phosphate Uridylyltransferase | D-galactopyranose 1-phosphate + proton + UTP <=> Diphosphate + UDP-D-galactose(2-) | cytosol | 2.7.7.10, 2.7.7.64 | BCN_RS09970 or BCN_RS01255 | -
UDPG4E: UDPglucose 4-Epimerase | UDPglucose <=> UDP-D-galactose(2-) | cytosol | 5.1.3.2 | BCN_RS16195 or WP_000996524.1 or BCN_RS27080 or WP_000697854.1 or WP_000517672.1 or BCN_RS27055 or WP_000471738.1 or BCN_RS06200 or BCN_RS26170 or BCN_RS01645 or BCN_RS26125 or WP_000996530.1 or WP_000486161.1 or BCN_RS26110 | -
GALU: UTP-Glucose-1-Phosphate Uridylyltransferase | D-Glucose 1-phosphate + proton + UTP <=> Diphosphate + UDPglucose | cytosol | 2.7.7.9 | WP_000757850.1 or BCN_RS24350 or BCN_RS26185 or WP_002081150.1 | -
KLGH: 3-Ketolactose galactohydrolase | 3-Ketolactose + Water <=> 3-Keto-beta-D-galactose + beta D-glucose | cytosol | - | BCN_RS01640 or BCN_RS01720 or BCN_RS12705 | -
LACZ: b-galactosidase | Water + Lactose => D-Galactose + D-glucose | cytosol | 3.2.1.23 | (BCN_RS01640 or BCN_RS01720 or BCN_RS12705) or (BCN_RS01640 or BCN_RS01720 or BCN_RS12705) | -
LHAH: 1,4-Lactone hydroxyacylhydrolase | 1,4-Lactone + Water <=> 4-Hydroxyacid + proton | cytosol | - | WP_001254065.1 | -

Genes: WP_000358059.1, BCN_RS00410, BCN_RS09970, BCN_RS01255, WP_000757850.1, BCN_RS24350, BCN_RS26185, WP_002081150.1, BCN_RS01640, BCN_RS01720, BCN_RS12705, WP_001254065.1, BCN_RS09955, BCN_RS16195, WP_000996524.1, BCN_RS27080, WP_000697854.1, WP_000517672.1, BCN_RS27055, WP_000471738.1, BCN_RS06200, BCN_RS26170, BCN_RS01645, BCN_RS26125, WP_000996530.1, WP_000486161.1, BCN_RS26110